Cardiolipin Biosynthesis CL(22:5(7Z,10Z,13Z,16Z,19Z)/14:0/20:2(11Z,14Z)/14:0) (SMP0673660)

Organism: Rattus norvegicus
Category: Metabolite Pathway / Metabolic
Propagated by homology from SMP0229838

Description:
Cardiolipin (CL) is an important component of the inner mitochondrial membrane where it constitutes about 20% of the total lipid composition. It is essential for the optimal function of numerous enzymes that are involved in mitochondrial energy metabolism (Wikipedia). Cardiolipin biosynthesis occurs mainly in the mitochondria, but there also exists an alternative synthesis route for CDP-diacylglycerol that takes place in the endoplasmic reticulum. This second route may supplement this pathway. All membrane-localized enzymes are coloured dark green in the image. First, dihydroxyacetone phosphate (or glycerone phosphate) from glycolysis is used by the cytosolic enzyme glycerol-3-phosphate dehydrogenase [NAD(+)] to synthesize sn-glycerol 3-phosphate. Second, the mitochondrial outer membrane enzyme glycerol-3-phosphate acyltransferase esterifies an acyl-group to the sn-1 position of sn-glycerol 3-phosphate to form 1-acyl-sn-glycerol 3-phosphate (lysophosphatidic acid or LPA). Third, the enzyme 1-acyl-sn-glycerol-3-phosphate acyltransferase converts LPA into phosphatidic acid (PA or 1,2-diacyl-sn-glycerol 3-phosphate) by esterifying an acyl-group to the sn-2 position of the glycerol backbone. PA is then transferred to the inner mitochondrial membrane to continue cardiolipin synthesis. Fourth, magnesium-dependent phosphatidate cytidylyltransferase catalyzes the conversion of PA into CDP-diacylglycerol. Fifth, CDP-diacylglycerol--glycerol-3-phosphate 3-phosphatidyltransferase synthesizes phosphatidylglycerophosphate (PGP). Sixth, phosphatidylglycerophosphatase and protein-tyrosine phosphatase dephosphorylates PGP to form phosphatidylglycerol (PG). Last, cardiolipin synthase catalyzes the synthesis of cardiolipin by transferring a phosphatidyl group from a second CDP-diacylglycerol to PG. It requires a divalent metal cation cofactor.

References:
PMID 15057822, PMID 22673903, PMID 15489334, PMID 15632090